One subsystem of The Consensus Genome-Scale Metabolic Model of Yeast (vttresearch/Comp2GPR), a genome-scale metabolic model of Saccharomyces cerevisiae S288C: 57 reactions and 99 genes (part 3 of 3).

40. Probable vacuolar amino acid transporter YPQ3 (PQ-loop repeat-containing protein 3) (Protein RTC2) (Restriction of telomere capping protein 2)
   L-arginine [vacuole] <=> L-arginine [cytoplasm]
   Genes: (COX9 and COX3 and COX12 and COX13 and COX2 and COX1 and COX4) or (QCR10 and COX3 and COX2) or (COX3 and COX12 and COX2 and COX6 and COX1) or (COX9 and COX3 and COX12 and COX2 and COX8) or (COX9 and COX3 and COX12 and COX2 and COX7) or (COX5A and COX9 and COX3 and COX12 and COX2) or (DHH1 and COX3) or (SSL2 and RAD3 and COX3 and COX7) or (MCM6 and COX7 and MCM2) or (MCM7 and COX7 and MCM2) or (DHR2 and FAL1) or (RVB1 and RVB2 and SWR1) or (INO80 and RVB1) or (COX7 and MCM3 and MCM2) or (SSL2 and QCR10 and RAD3) or (DBP5 and RAD3) or (BRR2 and PRP28) or (COX6 and COX9 and COX12) or (COX1 and ATP2) or (LHS1 and KAR2) or (COX7 and MCM5) or (COX6 and AFG2 and COX12) or (MCM4 and COX7) or YND1 or YCF1 or DED1 or DBP3 or PCA1 or ENA1 or CHL1 or FUN30 or DBP8 or YRF1-3 or DBP1 or HAS1 or YLR419W or STE6 or YRF1-2 or YIL177C or YLL066C or PRP22 or ROK1 or STH1 or SPB4 or VMA1 or SPF1 or SKI2 or YRF1-5 or PMA1 or PRP43 or SSB1 or DRS1 or CDC48 or RAD26 or YJL225C or YRF1-4 or YPR204W or CCC2 or DNA2 or ECM32 or RAD54 or YRF1-7 or PMR1 or HCA4 or YBT1 or RRM3 or YPK9 or YLL067C or PIF1 or TIF1 or YRF1-1 or SLH1 or TIF2 or DBP10 or SSB2 or YEL077C or SUV3 or YRF1-8 or YML133C or SGS1 or SUB2 or DBP6 or RRP3 or DBP2 or HCS1 or YRF1-6 or MSS116 or ECM16
   Note: added after new annotation (PR #142)

41. L-asparagine transport
   H+ [vacuole] + L-asparagine [cytoplasm] => H+ [cytoplasm] + L-asparagine [vacuole]
   Genes: (COX9 and COX3 and COX12 and COX13 and COX2 and COX1 and COX4) or (QCR10 and COX3 and COX2) or (COX3 and COX12 and COX2 and COX6 and COX1) or (COX9 and COX3 and COX12 and COX2 and COX8) or (COX9 and COX3 and COX12 and COX2 and COX7) or (COX5A and COX9 and COX3 and COX12 and COX2) or (DHH1 and COX3) or (SSL2 and RAD3 and COX3 and COX7) or (MCM6 and COX7 and MCM2) or (MCM7 and COX7 and MCM2) or (DHR2 and FAL1) or (RVB1 and RVB2 and SWR1) or (INO80 and RVB1) or (COX7 and MCM3 and MCM2) or (SSL2 and QCR10 and RAD3) or (DBP5 and RAD3) or (BRR2 and PRP28) or (COX6 and COX9 and COX12) or (COX1 and ATP2) or (LHS1 and KAR2) or (COX7 and MCM5) or (COX6 and AFG2 and COX12) or (MCM4 and COX7) or YND1 or YCF1 or DED1 or DBP3 or PCA1 or ENA1 or CHL1 or FUN30 or DBP8 or YRF1-3 or DBP1 or HAS1 or YLR419W or STE6 or YRF1-2 or YIL177C or YLL066C or PRP22 or ROK1 or STH1 or SPB4 or VMA1 or SPF1 or SKI2 or YRF1-5 or PMA1 or PRP43 or SSB1 or DRS1 or CDC48 or RAD26 or YJL225C or YRF1-4 or YPR204W or CCC2 or DNA2 or ECM32 or RAD54 or YRF1-7 or PMR1 or HCA4 or YBT1 or RRM3 or YPK9 or YLL067C or PIF1 or TIF1 or YRF1-1 or SLH1 or TIF2 or DBP10 or SSB2 or YEL077C or SUV3 or YRF1-8 or YML133C or SGS1 or SUB2 or DBP6 or RRP3 or DBP2 or HCS1 or YRF1-6 or MSS116 or ECM16
   Evidence: PMID 11274162

42. L-aspartate transport
   H+ [vacuole] + L-asparagine [vacuole] => H+ [cytoplasm] + L-asparagine [cytoplasm]
   Genes: (COX9 and COX3 and COX12 and COX13 and COX2 and COX1 and COX4) or (QCR10 and COX3 and COX2) or (COX3 and COX12 and COX2 and COX6 and COX1) or (COX9 and COX3 and COX12 and COX2 and COX8) or (COX9 and COX3 and COX12 and COX2 and COX7) or (COX5A and COX9 and COX3 and COX12 and COX2) or (DHH1 and COX3) or (SSL2 and RAD3 and COX3 and COX7) or (MCM6 and COX7 and MCM2) or (MCM7 and COX7 and MCM2) or (DHR2 and FAL1) or (RVB1 and RVB2 and SWR1) or (INO80 and RVB1) or (COX7 and MCM3 and MCM2) or (SSL2 and QCR10 and RAD3) or (DBP5 and RAD3) or (BRR2 and PRP28) or (COX6 and COX9 and COX12) or (COX1 and ATP2) or (LHS1 and KAR2) or (COX7 and MCM5) or (COX6 and AFG2 and COX12) or (MCM4 and COX7) or YND1 or YCF1 or DED1 or DBP3 or PCA1 or ENA1 or CHL1 or FUN30 or DBP8 or YRF1-3 or DBP1 or HAS1 or YLR419W or STE6 or YRF1-2 or YIL177C or YLL066C or PRP22 or ROK1 or STH1 or SPB4 or VMA1 or SPF1 or SKI2 or YRF1-5 or PMA1 or PRP43 or SSB1 or DRS1 or CDC48 or RAD26 or YJL225C or YRF1-4 or YPR204W or CCC2 or DNA2 or ECM32 or RAD54 or YRF1-7 or PMR1 or HCA4 or YBT1 or RRM3 or YPK9 or YLL067C or PIF1 or TIF1 or YRF1-1 or SLH1 or TIF2 or DBP10 or SSB2 or YEL077C or SUV3 or YRF1-8 or YML133C or SGS1 or SUB2 or DBP6 or RRP3 or DBP2 or HCS1 or YRF1-6 or MSS116 or ECM16
   Evidence: PMID 11274162

43. L-glutamine transport
   H+ [vacuole] + L-glutamine [cytoplasm] => H+ [cytoplasm] + L-glutamine [vacuole]
   Genes: (COX9 and COX3 and COX12 and COX13 and COX2 and COX1 and COX4) or (QCR10 and COX3 and COX2) or (COX3 and COX12 and COX2 and COX6 and COX1) or (COX9 and COX3 and COX12 and COX2 and COX8) or (COX9 and COX3 and COX12 and COX2 and COX7) or (COX5A and COX9 and COX3 and COX12 and COX2) or (DHH1 and COX3) or (SSL2 and RAD3 and COX3 and COX7) or (MCM6 and COX7 and MCM2) or (MCM7 and COX7 and MCM2) or (DHR2 and FAL1) or (RVB1 and RVB2 and SWR1) or (INO80 and RVB1) or (COX7 and MCM3 and MCM2) or (SSL2 and QCR10 and RAD3) or (DBP5 and RAD3) or (BRR2 and PRP28) or (COX6 and COX9 and COX12) or (COX1 and ATP2) or (LHS1 and KAR2) or (COX7 and MCM5) or (COX6 and AFG2 and COX12) or (MCM4 and COX7) or YND1 or YCF1 or DED1 or DBP3 or PCA1 or ENA1 or CHL1 or FUN30 or DBP8 or YRF1-3 or DBP1 or HAS1 or YLR419W or STE6 or YRF1-2 or YIL177C or YLL066C or PRP22 or ROK1 or STH1 or SPB4 or VMA1 or SPF1 or SKI2 or YRF1-5 or PMA1 or PRP43 or SSB1 or DRS1 or CDC48 or RAD26 or YJL225C or YRF1-4 or YPR204W or CCC2 or DNA2 or ECM32 or RAD54 or YRF1-7 or PMR1 or HCA4 or YBT1 or RRM3 or YPK9 or YLL067C or PIF1 or TIF1 or YRF1-1 or SLH1 or TIF2 or DBP10 or SSB2 or YEL077C or SUV3 or YRF1-8 or YML133C or SGS1 or SUB2 or DBP6 or RRP3 or DBP2 or HCS1 or YRF1-6 or MSS116 or ECM16
   Evidence: PMID 11274162

44. L-glutamine transport
   H+ [vacuole] + L-glutamine [vacuole] => H+ [cytoplasm] + L-glutamine [cytoplasm]
   Genes: (COX9 and COX3 and COX12 and COX13 and COX2 and COX1 and COX4) or (QCR10 and COX3 and COX2) or (COX3 and COX12 and COX2 and COX6 and COX1) or (COX9 and COX3 and COX12 and COX2 and COX8) or (COX9 and COX3 and COX12 and COX2 and COX7) or (COX5A and COX9 and COX3 and COX12 and COX2) or (DHH1 and COX3) or (SSL2 and RAD3 and COX3 and COX7) or (MCM6 and COX7 and MCM2) or (MCM7 and COX7 and MCM2) or (DHR2 and FAL1) or (RVB1 and RVB2 and SWR1) or (INO80 and RVB1) or (COX7 and MCM3 and MCM2) or (SSL2 and QCR10 and RAD3) or (DBP5 and RAD3) or (BRR2 and PRP28) or (COX6 and COX9 and COX12) or (COX1 and ATP2) or (LHS1 and KAR2) or (COX7 and MCM5) or (COX6 and AFG2 and COX12) or (MCM4 and COX7) or YND1 or YCF1 or DED1 or DBP3 or PCA1 or ENA1 or CHL1 or FUN30 or DBP8 or YRF1-3 or DBP1 or HAS1 or YLR419W or STE6 or YRF1-2 or YIL177C or YLL066C or PRP22 or ROK1 or STH1 or SPB4 or VMA1 or SPF1 or SKI2 or YRF1-5 or PMA1 or PRP43 or SSB1 or DRS1 or CDC48 or RAD26 or YJL225C or YRF1-4 or YPR204W or CCC2 or DNA2 or ECM32 or RAD54 or YRF1-7 or PMR1 or HCA4 or YBT1 or RRM3 or YPK9 or YLL067C or PIF1 or TIF1 or YRF1-1 or SLH1 or TIF2 or DBP10 or SSB2 or YEL077C or SUV3 or YRF1-8 or YML133C or SGS1 or SUB2 or DBP6 or RRP3 or DBP2 or HCS1 or YRF1-6 or MSS116 or ECM16
   Evidence: PMID 11274162

45. L-histidine transport, vacuolar
   H+ [vacuole] + L-histidine [cytoplasm] => H+ [cytoplasm] + L-histidine [vacuole]
   Genes: (COX9 and COX3 and COX12 and COX13 and COX2 and COX1 and COX4) or (QCR10 and COX3 and COX2) or (COX3 and COX12 and COX2 and COX6 and COX1) or (COX9 and COX3 and COX12 and COX2 and COX8) or (COX9 and COX3 and COX12 and COX2 and COX7) or (COX5A and COX9 and COX3 and COX12 and COX2) or (DHH1 and COX3) or (SSL2 and RAD3 and COX3 and COX7) or (MCM6 and COX7 and MCM2) or (MCM7 and COX7 and MCM2) or (DHR2 and FAL1) or (RVB1 and RVB2 and SWR1) or (INO80 and RVB1) or (COX7 and MCM3 and MCM2) or (SSL2 and QCR10 and RAD3) or (DBP5 and RAD3) or (BRR2 and PRP28) or (COX6 and COX9 and COX12) or (COX1 and ATP2) or (LHS1 and KAR2) or (COX7 and MCM5) or (COX6 and AFG2 and COX12) or (MCM4 and COX7) or YND1 or YCF1 or DED1 or DBP3 or PCA1 or ENA1 or CHL1 or FUN30 or DBP8 or YRF1-3 or DBP1 or HAS1 or YLR419W or STE6 or YRF1-2 or YIL177C or YLL066C or PRP22 or ROK1 or STH1 or SPB4 or VMA1 or SPF1 or SKI2 or YRF1-5 or PMA1 or PRP43 or SSB1 or DRS1 or CDC48 or RAD26 or YJL225C or YRF1-4 or YPR204W or CCC2 or DNA2 or ECM32 or RAD54 or YRF1-7 or PMR1 or HCA4 or YBT1 or RRM3 or YPK9 or YLL067C or PIF1 or TIF1 or YRF1-1 or SLH1 or TIF2 or DBP10 or SSB2 or YEL077C or SUV3 or YRF1-8 or YML133C or SGS1 or SUB2 or DBP6 or RRP3 or DBP2 or HCS1 or YRF1-6 or MSS116 or ECM16
   Evidence: PMID 15572352

46. Probable vacuolar amino acid transporter YPQ3 (PQ-loop repeat-containing protein 3) (Protein RTC2) (Restriction of telomere capping protein 2)
   L-histidine [vacuole] <=> L-histidine [cytoplasm]
   Genes: (COX9 and COX3 and COX12 and COX13 and COX2 and COX1 and COX4) or (QCR10 and COX3 and COX2) or (COX3 and COX12 and COX2 and COX6 and COX1) or (COX9 and COX3 and COX12 and COX2 and COX8) or (COX9 and COX3 and COX12 and COX2 and COX7) or (COX5A and COX9 and COX3 and COX12 and COX2) or (DHH1 and COX3) or (SSL2 and RAD3 and COX3 and COX7) or (MCM6 and COX7 and MCM2) or (MCM7 and COX7 and MCM2) or (DHR2 and FAL1) or (RVB1 and RVB2 and SWR1) or (INO80 and RVB1) or (COX7 and MCM3 and MCM2) or (SSL2 and QCR10 and RAD3) or (DBP5 and RAD3) or (BRR2 and PRP28) or (COX6 and COX9 and COX12) or (COX1 and ATP2) or (LHS1 and KAR2) or (COX7 and MCM5) or (COX6 and AFG2 and COX12) or (MCM4 and COX7) or YND1 or YCF1 or DED1 or DBP3 or PCA1 or ENA1 or CHL1 or FUN30 or DBP8 or YRF1-3 or DBP1 or HAS1 or YLR419W or STE6 or YRF1-2 or YIL177C or YLL066C or PRP22 or ROK1 or STH1 or SPB4 or VMA1 or SPF1 or SKI2 or YRF1-5 or PMA1 or PRP43 or SSB1 or DRS1 or CDC48 or RAD26 or YJL225C or YRF1-4 or YPR204W or CCC2 or DNA2 or ECM32 or RAD54 or YRF1-7 or PMR1 or HCA4 or YBT1 or RRM3 or YPK9 or YLL067C or PIF1 or TIF1 or YRF1-1 or SLH1 or TIF2 or DBP10 or SSB2 or YEL077C or SUV3 or YRF1-8 or YML133C or SGS1 or SUB2 or DBP6 or RRP3 or DBP2 or HCS1 or YRF1-6 or MSS116 or ECM16
   Note: added after new annotation (PR #142)

47. L-isoleucine transport
   L-isoleucine [vacuole] <=> L-isoleucine [cytoplasm]
   Genes: (COX9 and COX3 and COX12 and COX13 and COX2 and COX1 and COX4) or (QCR10 and COX3 and COX2) or (COX3 and COX12 and COX2 and COX6 and COX1) or (COX9 and COX3 and COX12 and COX2 and COX8) or (COX9 and COX3 and COX12 and COX2 and COX7) or (COX5A and COX9 and COX3 and COX12 and COX2) or (DHH1 and COX3) or (SSL2 and RAD3 and COX3 and COX7) or (MCM6 and COX7 and MCM2) or (MCM7 and COX7 and MCM2) or (DHR2 and FAL1) or (RVB1 and RVB2 and SWR1) or (INO80 and RVB1) or (COX7 and MCM3 and MCM2) or (SSL2 and QCR10 and RAD3) or (DBP5 and RAD3) or (BRR2 and PRP28) or (COX6 and COX9 and COX12) or (COX1 and ATP2) or (LHS1 and KAR2) or (COX7 and MCM5) or (COX6 and AFG2 and COX12) or (MCM4 and COX7) or YND1 or YCF1 or DED1 or DBP3 or PCA1 or ENA1 or CHL1 or FUN30 or DBP8 or YRF1-3 or DBP1 or HAS1 or YLR419W or STE6 or YRF1-2 or YIL177C or YLL066C or PRP22 or ROK1 or STH1 or SPB4 or VMA1 or SPF1 or SKI2 or YRF1-5 or PMA1 or PRP43 or SSB1 or DRS1 or CDC48 or RAD26 or YJL225C or YRF1-4 or YPR204W or CCC2 or DNA2 or ECM32 or RAD54 or YRF1-7 or PMR1 or HCA4 or YBT1 or RRM3 or YPK9 or YLL067C or PIF1 or TIF1 or YRF1-1 or SLH1 or TIF2 or DBP10 or SSB2 or YEL077C or SUV3 or YRF1-8 or YML133C or SGS1 or SUB2 or DBP6 or RRP3 or DBP2 or HCS1 or YRF1-6 or MSS116 or ECM16
   Evidence: PMID 17021250

48. L-isoleucine transport
   H+ [vacuole] + L-isoleucine [cytoplasm] => H+ [cytoplasm] + L-isoleucine [vacuole]
   Genes: (COX9 and COX3 and COX12 and COX13 and COX2 and COX1 and COX4) or (QCR10 and COX3 and COX2) or (COX3 and COX12 and COX2 and COX6 and COX1) or (COX9 and COX3 and COX12 and COX2 and COX8) or (COX9 and COX3 and COX12 and COX2 and COX7) or (COX5A and COX9 and COX3 and COX12 and COX2) or (DHH1 and COX3) or (SSL2 and RAD3 and COX3 and COX7) or (MCM6 and COX7 and MCM2) or (MCM7 and COX7 and MCM2) or (DHR2 and FAL1) or (RVB1 and RVB2 and SWR1) or (INO80 and RVB1) or (COX7 and MCM3 and MCM2) or (SSL2 and QCR10 and RAD3) or (DBP5 and RAD3) or (BRR2 and PRP28) or (COX6 and COX9 and COX12) or (COX1 and ATP2) or (LHS1 and KAR2) or (COX7 and MCM5) or (COX6 and AFG2 and COX12) or (MCM4 and COX7) or YND1 or YCF1 or DED1 or DBP3 or PCA1 or ENA1 or CHL1 or FUN30 or DBP8 or YRF1-3 or DBP1 or HAS1 or YLR419W or STE6 or YRF1-2 or YIL177C or YLL066C or PRP22 or ROK1 or STH1 or SPB4 or VMA1 or SPF1 or SKI2 or YRF1-5 or PMA1 or PRP43 or SSB1 or DRS1 or CDC48 or RAD26 or YJL225C or YRF1-4 or YPR204W or CCC2 or DNA2 or ECM32 or RAD54 or YRF1-7 or PMR1 or HCA4 or YBT1 or RRM3 or YPK9 or YLL067C or PIF1 or TIF1 or YRF1-1 or SLH1 or TIF2 or DBP10 or SSB2 or YEL077C or SUV3 or YRF1-8 or YML133C or SGS1 or SUB2 or DBP6 or RRP3 or DBP2 or HCS1 or YRF1-6 or MSS116 or ECM16
   Evidence: PMID 11274162

49. L-isoleucine transport
   H+ [vacuole] + L-isoleucine [vacuole] => H+ [cytoplasm] + L-isoleucine [cytoplasm]
   Genes: (COX9 and COX3 and COX12 and COX13 and COX2 and COX1 and COX4) or (QCR10 and COX3 and COX2) or (COX3 and COX12 and COX2 and COX6 and COX1) or (COX9 and COX3 and COX12 and COX2 and COX8) or (COX9 and COX3 and COX12 and COX2 and COX7) or (COX5A and COX9 and COX3 and COX12 and COX2) or (DHH1 and COX3) or (SSL2 and RAD3 and COX3 and COX7) or (MCM6 and COX7 and MCM2) or (MCM7 and COX7 and MCM2) or (DHR2 and FAL1) or (RVB1 and RVB2 and SWR1) or (INO80 and RVB1) or (COX7 and MCM3 and MCM2) or (SSL2 and QCR10 and RAD3) or (DBP5 and RAD3) or (BRR2 and PRP28) or (COX6 and COX9 and COX12) or (COX1 and ATP2) or (LHS1 and KAR2) or (COX7 and MCM5) or (COX6 and AFG2 and COX12) or (MCM4 and COX7) or YND1 or YCF1 or DED1 or DBP3 or PCA1 or ENA1 or CHL1 or FUN30 or DBP8 or YRF1-3 or DBP1 or HAS1 or YLR419W or STE6 or YRF1-2 or YIL177C or YLL066C or PRP22 or ROK1 or STH1 or SPB4 or VMA1 or SPF1 or SKI2 or YRF1-5 or PMA1 or PRP43 or SSB1 or DRS1 or CDC48 or RAD26 or YJL225C or YRF1-4 or YPR204W or CCC2 or DNA2 or ECM32 or RAD54 or YRF1-7 or PMR1 or HCA4 or YBT1 or RRM3 or YPK9 or YLL067C or PIF1 or TIF1 or YRF1-1 or SLH1 or TIF2 or DBP10 or SSB2 or YEL077C or SUV3 or YRF1-8 or YML133C or SGS1 or SUB2 or DBP6 or RRP3 or DBP2 or HCS1 or YRF1-6 or MSS116 or ECM16
   Evidence: PMID 11274162

50. L-leucine transport, vacuoluar
   L-leucine [vacuole] <=> L-leucine [cytoplasm]
   Genes: (COX9 and COX3 and COX12 and COX13 and COX2 and COX1 and COX4) or (QCR10 and COX3 and COX2) or (COX3 and COX12 and COX2 and COX6 and COX1) or (COX9 and COX3 and COX12 and COX2 and COX8) or (COX9 and COX3 and COX12 and COX2 and COX7) or (COX5A and COX9 and COX3 and COX12 and COX2) or (DHH1 and COX3) or (SSL2 and RAD3 and COX3 and COX7) or (MCM6 and COX7 and MCM2) or (MCM7 and COX7 and MCM2) or (DHR2 and FAL1) or (RVB1 and RVB2 and SWR1) or (INO80 and RVB1) or (COX7 and MCM3 and MCM2) or (SSL2 and QCR10 and RAD3) or (DBP5 and RAD3) or (BRR2 and PRP28) or (COX6 and COX9 and COX12) or (COX1 and ATP2) or (LHS1 and KAR2) or (COX7 and MCM5) or (COX6 and AFG2 and COX12) or (MCM4 and COX7) or YND1 or YCF1 or DED1 or DBP3 or PCA1 or ENA1 or CHL1 or FUN30 or DBP8 or YRF1-3 or DBP1 or HAS1 or YLR419W or STE6 or YRF1-2 or YIL177C or YLL066C or PRP22 or ROK1 or STH1 or SPB4 or VMA1 or SPF1 or SKI2 or YRF1-5 or PMA1 or PRP43 or SSB1 or DRS1 or CDC48 or RAD26 or YJL225C or YRF1-4 or YPR204W or CCC2 or DNA2 or ECM32 or RAD54 or YRF1-7 or PMR1 or HCA4 or YBT1 or RRM3 or YPK9 or YLL067C or PIF1 or TIF1 or YRF1-1 or SLH1 or TIF2 or DBP10 or SSB2 or YEL077C or SUV3 or YRF1-8 or YML133C or SGS1 or SUB2 or DBP6 or RRP3 or DBP2 or HCS1 or YRF1-6 or MSS116 or ECM16
   Evidence: PMID 17021250

51. L-leucine transport, vacuoluar
   H+ [vacuole] + L-leucine [cytoplasm] => H+ [cytoplasm] + L-leucine [vacuole]
   Genes: (COX9 and COX3 and COX12 and COX13 and COX2 and COX1 and COX4) or (QCR10 and COX3 and COX2) or (COX3 and COX12 and COX2 and COX6 and COX1) or (COX9 and COX3 and COX12 and COX2 and COX8) or (COX9 and COX3 and COX12 and COX2 and COX7) or (COX5A and COX9 and COX3 and COX12 and COX2) or (DHH1 and COX3) or (SSL2 and RAD3 and COX3 and COX7) or (MCM6 and COX7 and MCM2) or (MCM7 and COX7 and MCM2) or (DHR2 and FAL1) or (RVB1 and RVB2 and SWR1) or (INO80 and RVB1) or (COX7 and MCM3 and MCM2) or (SSL2 and QCR10 and RAD3) or (DBP5 and RAD3) or (BRR2 and PRP28) or (COX6 and COX9 and COX12) or (COX1 and ATP2) or (LHS1 and KAR2) or (COX7 and MCM5) or (COX6 and AFG2 and COX12) or (MCM4 and COX7) or YND1 or YCF1 or DED1 or DBP3 or PCA1 or ENA1 or CHL1 or FUN30 or DBP8 or YRF1-3 or DBP1 or HAS1 or YLR419W or STE6 or YRF1-2 or YIL177C or YLL066C or PRP22 or ROK1 or STH1 or SPB4 or VMA1 or SPF1 or SKI2 or YRF1-5 or PMA1 or PRP43 or SSB1 or DRS1 or CDC48 or RAD26 or YJL225C or YRF1-4 or YPR204W or CCC2 or DNA2 or ECM32 or RAD54 or YRF1-7 or PMR1 or HCA4 or YBT1 or RRM3 or YPK9 or YLL067C or PIF1 or TIF1 or YRF1-1 or SLH1 or TIF2 or DBP10 or SSB2 or YEL077C or SUV3 or YRF1-8 or YML133C or SGS1 or SUB2 or DBP6 or RRP3 or DBP2 or HCS1 or YRF1-6 or MSS116 or ECM16
   Evidence: PMID 11274162

52. L-leucine transport, vacuoluar
   H+ [vacuole] + L-leucine [vacuole] => H+ [cytoplasm] + L-leucine [cytoplasm]
   Genes: (COX9 and COX3 and COX12 and COX13 and COX2 and COX1 and COX4) or (QCR10 and COX3 and COX2) or (COX3 and COX12 and COX2 and COX6 and COX1) or (COX9 and COX3 and COX12 and COX2 and COX8) or (COX9 and COX3 and COX12 and COX2 and COX7) or (COX5A and COX9 and COX3 and COX12 and COX2) or (DHH1 and COX3) or (SSL2 and RAD3 and COX3 and COX7) or (MCM6 and COX7 and MCM2) or (MCM7 and COX7 and MCM2) or (DHR2 and FAL1) or (RVB1 and RVB2 and SWR1) or (INO80 and RVB1) or (COX7 and MCM3 and MCM2) or (SSL2 and QCR10 and RAD3) or (DBP5 and RAD3) or (BRR2 and PRP28) or (COX6 and COX9 and COX12) or (COX1 and ATP2) or (LHS1 and KAR2) or (COX7 and MCM5) or (COX6 and AFG2 and COX12) or (MCM4 and COX7) or YND1 or YCF1 or DED1 or DBP3 or PCA1 or ENA1 or CHL1 or FUN30 or DBP8 or YRF1-3 or DBP1 or HAS1 or YLR419W or STE6 or YRF1-2 or YIL177C or YLL066C or PRP22 or ROK1 or STH1 or SPB4 or VMA1 or SPF1 or SKI2 or YRF1-5 or PMA1 or PRP43 or SSB1 or DRS1 or CDC48 or RAD26 or YJL225C or YRF1-4 or YPR204W or CCC2 or DNA2 or ECM32 or RAD54 or YRF1-7 or PMR1 or HCA4 or YBT1 or RRM3 or YPK9 or YLL067C or PIF1 or TIF1 or YRF1-1 or SLH1 or TIF2 or DBP10 or SSB2 or YEL077C or SUV3 or YRF1-8 or YML133C or SGS1 or SUB2 or DBP6 or RRP3 or DBP2 or HCS1 or YRF1-6 or MSS116 or ECM16
   Evidence: PMID 11274162

53. L-lysine transport
   H+ [vacuole] + L-lysine [cytoplasm] => H+ [cytoplasm] + L-lysine [vacuole]
   Genes: (COX9 and COX3 and COX12 and COX13 and COX2 and COX1 and COX4) or (QCR10 and COX3 and COX2) or (COX3 and COX12 and COX2 and COX6 and COX1) or (COX9 and COX3 and COX12 and COX2 and COX8) or (COX9 and COX3 and COX12 and COX2 and COX7) or (COX5A and COX9 and COX3 and COX12 and COX2) or (DHH1 and COX3) or (SSL2 and RAD3 and COX3 and COX7) or (MCM6 and COX7 and MCM2) or (MCM7 and COX7 and MCM2) or (DHR2 and FAL1) or (RVB1 and RVB2 and SWR1) or (INO80 and RVB1) or (COX7 and MCM3 and MCM2) or (SSL2 and QCR10 and RAD3) or (DBP5 and RAD3) or (BRR2 and PRP28) or (COX6 and COX9 and COX12) or (COX1 and ATP2) or (LHS1 and KAR2) or (COX7 and MCM5) or (COX6 and AFG2 and COX12) or (MCM4 and COX7) or YND1 or YCF1 or DED1 or DBP3 or PCA1 or ENA1 or CHL1 or FUN30 or DBP8 or YRF1-3 or DBP1 or HAS1 or YLR419W or STE6 or YRF1-2 or YIL177C or YLL066C or PRP22 or ROK1 or STH1 or SPB4 or VMA1 or SPF1 or SKI2 or YRF1-5 or PMA1 or PRP43 or SSB1 or DRS1 or CDC48 or RAD26 or YJL225C or YRF1-4 or YPR204W or CCC2 or DNA2 or ECM32 or RAD54 or YRF1-7 or PMR1 or HCA4 or YBT1 or RRM3 or YPK9 or YLL067C or PIF1 or TIF1 or YRF1-1 or SLH1 or TIF2 or DBP10 or SSB2 or YEL077C or SUV3 or YRF1-8 or YML133C or SGS1 or SUB2 or DBP6 or RRP3 or DBP2 or HCS1 or YRF1-6 or MSS116 or ECM16
   Evidence: PMID 15572352

54. Probable vacuolar amino acid transporter YPQ3 (PQ-loop repeat-containing protein 3) (Protein RTC2) (Restriction of telomere capping protein 2)
   L-lysine [vacuole] <=> L-lysine [cytoplasm]
   Genes: (COX9 and COX3 and COX12 and COX13 and COX2 and COX1 and COX4) or (QCR10 and COX3 and COX2) or (COX3 and COX12 and COX2 and COX6 and COX1) or (COX9 and COX3 and COX12 and COX2 and COX8) or (COX9 and COX3 and COX12 and COX2 and COX7) or (COX5A and COX9 and COX3 and COX12 and COX2) or (DHH1 and COX3) or (SSL2 and RAD3 and COX3 and COX7) or (MCM6 and COX7 and MCM2) or (MCM7 and COX7 and MCM2) or (DHR2 and FAL1) or (RVB1 and RVB2 and SWR1) or (INO80 and RVB1) or (COX7 and MCM3 and MCM2) or (SSL2 and QCR10 and RAD3) or (DBP5 and RAD3) or (BRR2 and PRP28) or (COX6 and COX9 and COX12) or (COX1 and ATP2) or (LHS1 and KAR2) or (COX7 and MCM5) or (COX6 and AFG2 and COX12) or (MCM4 and COX7) or YND1 or YCF1 or DED1 or DBP3 or PCA1 or ENA1 or CHL1 or FUN30 or DBP8 or YRF1-3 or DBP1 or HAS1 or YLR419W or STE6 or YRF1-2 or YIL177C or YLL066C or PRP22 or ROK1 or STH1 or SPB4 or VMA1 or SPF1 or SKI2 or YRF1-5 or PMA1 or PRP43 or SSB1 or DRS1 or CDC48 or RAD26 or YJL225C or YRF1-4 or YPR204W or CCC2 or DNA2 or ECM32 or RAD54 or YRF1-7 or PMR1 or HCA4 or YBT1 or RRM3 or YPK9 or YLL067C or PIF1 or TIF1 or YRF1-1 or SLH1 or TIF2 or DBP10 or SSB2 or YEL077C or SUV3 or YRF1-8 or YML133C or SGS1 or SUB2 or DBP6 or RRP3 or DBP2 or HCS1 or YRF1-6 or MSS116 or ECM16
   Note: added after new annotation (PR #142)

55. L-tyrosine transport
   L-tyrosine [vacuole] <=> L-tyrosine [cytoplasm]
   Genes: (COX9 and COX3 and COX12 and COX13 and COX2 and COX1 and COX4) or (QCR10 and COX3 and COX2) or (COX3 and COX12 and COX2 and COX6 and COX1) or (COX9 and COX3 and COX12 and COX2 and COX8) or (COX9 and COX3 and COX12 and COX2 and COX7) or (COX5A and COX9 and COX3 and COX12 and COX2) or (DHH1 and COX3) or (SSL2 and RAD3 and COX3 and COX7) or (MCM6 and COX7 and MCM2) or (MCM7 and COX7 and MCM2) or (DHR2 and FAL1) or (RVB1 and RVB2 and SWR1) or (INO80 and RVB1) or (COX7 and MCM3 and MCM2) or (SSL2 and QCR10 and RAD3) or (DBP5 and RAD3) or (BRR2 and PRP28) or (COX6 and COX9 and COX12) or (COX1 and ATP2) or (LHS1 and KAR2) or (COX7 and MCM5) or (COX6 and AFG2 and COX12) or (MCM4 and COX7) or YND1 or YCF1 or DED1 or DBP3 or PCA1 or ENA1 or CHL1 or FUN30 or DBP8 or YRF1-3 or DBP1 or HAS1 or YLR419W or STE6 or YRF1-2 or YIL177C or YLL066C or PRP22 or ROK1 or STH1 or SPB4 or VMA1 or SPF1 or SKI2 or YRF1-5 or PMA1 or PRP43 or SSB1 or DRS1 or CDC48 or RAD26 or YJL225C or YRF1-4 or YPR204W or CCC2 or DNA2 or ECM32 or RAD54 or YRF1-7 or PMR1 or HCA4 or YBT1 or RRM3 or YPK9 or YLL067C or PIF1 or TIF1 or YRF1-1 or SLH1 or TIF2 or DBP10 or SSB2 or YEL077C or SUV3 or YRF1-8 or YML133C or SGS1 or SUB2 or DBP6 or RRP3 or DBP2 or HCS1 or YRF1-6 or MSS116 or ECM16
   Evidence: PMID 17021250

56. L-tyrosine transport
   H+ [vacuole] + L-tyrosine [cytoplasm] => H+ [cytoplasm] + L-tyrosine [vacuole]
   Genes: (COX9 and COX3 and COX12 and COX13 and COX2 and COX1 and COX4) or (QCR10 and COX3 and COX2) or (COX3 and COX12 and COX2 and COX6 and COX1) or (COX9 and COX3 and COX12 and COX2 and COX8) or (COX9 and COX3 and COX12 and COX2 and COX7) or (COX5A and COX9 and COX3 and COX12 and COX2) or (DHH1 and COX3) or (SSL2 and RAD3 and COX3 and COX7) or (MCM6 and COX7 and MCM2) or (MCM7 and COX7 and MCM2) or (DHR2 and FAL1) or (RVB1 and RVB2 and SWR1) or (INO80 and RVB1) or (COX7 and MCM3 and MCM2) or (SSL2 and QCR10 and RAD3) or (DBP5 and RAD3) or (BRR2 and PRP28) or (COX6 and COX9 and COX12) or (COX1 and ATP2) or (LHS1 and KAR2) or (COX7 and MCM5) or (COX6 and AFG2 and COX12) or (MCM4 and COX7) or YND1 or YCF1 or DED1 or DBP3 or PCA1 or ENA1 or CHL1 or FUN30 or DBP8 or YRF1-3 or DBP1 or HAS1 or YLR419W or STE6 or YRF1-2 or YIL177C or YLL066C or PRP22 or ROK1 or STH1 or SPB4 or VMA1 or SPF1 or SKI2 or YRF1-5 or PMA1 or PRP43 or SSB1 or DRS1 or CDC48 or RAD26 or YJL225C or YRF1-4 or YPR204W or CCC2 or DNA2 or ECM32 or RAD54 or YRF1-7 or PMR1 or HCA4 or YBT1 or RRM3 or YPK9 or YLL067C or PIF1 or TIF1 or YRF1-1 or SLH1 or TIF2 or DBP10 or SSB2 or YEL077C or SUV3 or YRF1-8 or YML133C or SGS1 or SUB2 or DBP6 or RRP3 or DBP2 or HCS1 or YRF1-6 or MSS116 or ECM16
   Evidence: PMID 15572352

57. L-tyrosine transport
   H+ [vacuole] + L-tyrosine [vacuole] => H+ [cytoplasm] + L-tyrosine [cytoplasm]
   Genes: (COX9 and COX3 and COX12 and COX13 and COX2 and COX1 and COX4) or (QCR10 and COX3 and COX2) or (COX3 and COX12 and COX2 and COX6 and COX1) or (COX9 and COX3 and COX12 and COX2 and COX8) or (COX9 and COX3 and COX12 and COX2 and COX7) or (COX5A and COX9 and COX3 and COX12 and COX2) or (DHH1 and COX3) or (SSL2 and RAD3 and COX3 and COX7) or (MCM6 and COX7 and MCM2) or (MCM7 and COX7 and MCM2) or (DHR2 and FAL1) or (RVB1 and RVB2 and SWR1) or (INO80 and RVB1) or (COX7 and MCM3 and MCM2) or (SSL2 and QCR10 and RAD3) or (DBP5 and RAD3) or (BRR2 and PRP28) or (COX6 and COX9 and COX12) or (COX1 and ATP2) or (LHS1 and KAR2) or (COX7 and MCM5) or (COX6 and AFG2 and COX12) or (MCM4 and COX7) or YND1 or YCF1 or DED1 or DBP3 or PCA1 or ENA1 or CHL1 or FUN30 or DBP8 or YRF1-3 or DBP1 or HAS1 or YLR419W or STE6 or YRF1-2 or YIL177C or YLL066C or PRP22 or ROK1 or STH1 or SPB4 or VMA1 or SPF1 or SKI2 or YRF1-5 or PMA1 or PRP43 or SSB1 or DRS1 or CDC48 or RAD26 or YJL225C or YRF1-4 or YPR204W or CCC2 or DNA2 or ECM32 or RAD54 or YRF1-7 or PMR1 or HCA4 or YBT1 or RRM3 or YPK9 or YLL067C or PIF1 or TIF1 or YRF1-1 or SLH1 or TIF2 or DBP10 or SSB2 or YEL077C or SUV3 or YRF1-8 or YML133C or SGS1 or SUB2 or DBP6 or RRP3 or DBP2 or HCS1 or YRF1-6 or MSS116 or ECM16
   Evidence: PMID 11274162

Subsystem: Transport [c, v]